Path2Models BMID000000141318: One carbon pool by folate
Organism: Rickettsia prowazekii str. BuV67-CWPP
9 reactions and 5 genes.
The model assigns no subsystems; reactions are grouped by the KEGG pathway of their KEGG reaction, so a group may be only a fragment of its pathway. Arrows are two-way because the pipeline did not curate directions.

reaction | equation | compartment | EC | gene rule | PMID
5,10-methylenetetrahydrofolate,NADPH:dUMP C-methyltransferase | H(+) + (6R)-5,10-methylenetetrahydrofolate + dUMP + NADPH <=> dTMP + NADP(+) + (6S)-5,6,7,8-tetrahydrofolate | intracellular | 2.1.1.148 | MA1_01460 | -
5,10-methylenetetrahydrofolate:NADP+ oxidoreductase | (6R)-5,10-methylenetetrahydrofolate + NADP(+) <=> (6R)-5,10-methenyltetrahydrofolate + NADPH | intracellular | 1.5.1.5 | MA1_02480 | -
5,10-Methenyltetrahydrofolate 5-hydrolase (decyclizing) | H2O + (6R)-5,10-methenyltetrahydrofolate <=> H(+) + 10-formyltetrahydrofolate(2-) | intracellular | 3.5.4.9, 6.3.4.3 | MA1_02480 | -
10-Formyltetrahydrofolate:L-methionyl-tRNA N-formyltransferase | (6S)-5,6,7,8-tetrahydrofolate + N-formylmethionyl-tRNA(fMet) <=> 10-formyltetrahydrofolate(2-) + Met-tRNA(Met) | intracellular | 2.1.2.9 | MA1_01025 | -
5-Formyltetrahydrofolate cyclo-ligase (ADP-forming) | H(+) + ATP + 5-Formyltetrahydrofolate <=> H(+) + (6R)-5,10-methenyltetrahydrofolate + ADP + phosphate | intracellular | 6.3.3.2 | MA1_02240 | -
5,10-methylenetetrahydrofolate:NAD+ oxidoreductase | (6R)-5,10-methylenetetrahydrofolate + NAD(+) <=> NADH(2-) + (6R)-5,10-methenyltetrahydrofolate | intracellular | 1.5.1.15, 1.5.1.5 | MA1_02480 | -
5,10-Methylenetetrahydrofolate:glycine hydroxymethyltransferase | (6R)-5,10-methylenetetrahydrofolate + H2O + glycine <=> L-serine + (6S)-5,6,7,8-tetrahydrofolate | intracellular | 2.1.2.1 | MA1_03585 | -
5,10-Methylenetetrahydrofolate:D-alanine 2-hydroxymethyltransferase | D-alanine zwitterion + (6R)-5,10-methylenetetrahydrofolate + H2O <=> 2-methylserine zwitterion + (6S)-5,6,7,8-tetrahydrofolate | intracellular | 2.1.2.7 | MA1_03585 | -
S-aminomethyldihydrolipoylprotein:(6S)-tetrahydrofolate aminomethyltransferase (ammonia-forming) | NH4(+) + dihydrolipoylprotein + (6R)-5,10-methylenetetrahydrofolate <=> (6S)-5,6,7,8-tetrahydrofolate + S(8)-aminomethyldihydrolipoylprotein | intracellular | 2.1.2.10 | MA1_03585 | -